Exchange and demand reactions in Helicobacter pylori 26695
Subsystem of Helicobacter pylori 26695 (matthiaskoenig/cy3sbml), a genome-scale metabolic model of Helicobacter pylori 26695. It holds 77 reactions.

Boundary reactions, extracellular, both ways: Pimelate; Protoheme; Phosphate; D-Alanine; L-Alanine; L-Arginine; Fe2+; Fe3+; H+; L-Histidine; L-Isoleucine; L-Leucine; L-Methionine; Ammonium; Sulfate; Thiamin; L-Valine.
Boundary reactions, extracellular, leaves the system: L-Phenylalanine; acrylamide; Acetate; Acetoacetate; Acetaldehyde; acetamide; Adenine; Adenosine; 2-Oxoglutarate; L-Asparagine; L-Aspartate; Citrate; CO2; L-Cysteine; Cytidine; Deoxyadenosine; Deoxycytidine; Deoxyuridine; Ethanol; Formate; Fumarate; D-Galactose; D-Glucose; L-Glutamine; L-Glutamate; Glycine; Guanosine; Guanine; H2; carbonic acid; H2O; Hypoxanthine; L-Lactate; L-Lysine; L-Malate; Sodium; nickel; NMN; Nitrite; Nitrate; Nitric oxide; Ornithine; Orotate; L-Proline; Pyruvate; D-Serine; L-Serine; Succinate; L-Threonine; Thymidine; L-Tryptophan; L-Tyrosine; Uracil; Urea; Uridine; Xanthine.
Boundary reactions, cytosol, leaves the system: 4-hydroxy-5-methyl-3(2H)-furanone.
Boundary reactions, extracellular, enters the system: O2.
Boundary reactions, cytosol, both ways: S-Adenosyl-L-homocysteine; S-Adenosyl-4-methylthio-2-oxobutanoate.